Acarbose and validamycin biosynthesis - Enterococcus faecalis 7L76
KEGG pathway ene00525
Organism: Enterococcus faecalis 7L76 (Prokaryotes > Bacteria > Bacilli > Enterococcus)
Derived from the reference map by orthology, which does not show that the pathway is active here.
Class: Metabolism > Biosynthesis of other secondary metabolites

## Reactions
* D-Glucose 1-phosphate => dTDP-glucose. dTTP + D-Glucose 1-phosphate <=> Diphosphate + dTDP-glucose (R02328, EC 2.7.7.24). Catalysed by glucose-1-phosphate thymidylyltransferase: ENT_14790.
* dTDP-glucose => dTDP-4-oxo-6-deoxy-D-glucose. dTDP-glucose <=> dTDP-4-oxo-6-deoxy-D-glucose + H2O (R06513, EC 4.2.1.46). Catalysed by dTDP-glucose 4,6-dehydratase: ENT_14770.
